One subsystem of Lactobacillus reuteri strain KLR1002 (Tjmoutinho/Lactobacillus), a genome-scale metabolic model of Limosilactobacillus reuteri: 4 reactions and 5 genes.
The model file names no subsystems; reactions are grouped by the subsystem or pathway that their identifiers have in BiGG, VMH, KEGG or MetaCyc, so a group may be only a fragment of its pathway.

- Palmitoyl-CoA + Retinol ⇌ CoA + Retinol palmitate in the cytosol. Palmitoyl-CoA:retinol O-acyltransferase (EC 2.3.1.76), encoded by 1598_._294_._peg_._2264.
- Retinol + Acyl-CoA ⇌ CoA + H+ + Retinyl ester in the cytosol. Acyl-CoA:retinol O-acyltransferase (EC 2.3.1.76), encoded by 1598_._294_._peg_._2264.
- NAD + Retinol ⇌ NADH + H+ + Retinal in the cytosol. Retinol:NAD+ oxidoreductase (EC 1.1.1.1, 1.1.1.105), encoded by 1598_._294_._peg_._1138 or 1598_._294_._peg_._1177 or 1598_._294_._peg_._1221 or 1598_._294_._peg_._785.
- Palmitoyl-CoA + 11-cis-Retinol ⇌ CoA + 11-cis-Retinyl palmitate in the cytosol. Palmitoyl-CoA:retinol O-acyltransferase (EC 2.3.1.76), encoded by 1598_._294_._peg_._2264.

Genes: 1598_._294_._peg_._2264, 1598_._294_._peg_._1138, 1598_._294_._peg_._1177, 1598_._294_._peg_._1221, 1598_._294_._peg_._785

Subsystem: Retinol metabolism